Starch and sucrose metabolism in Escherichia coli KTE42
Subsystem of AGORA2 Escherichia coli KTE42, a genome-scale metabolic model of Escherichia coli KTE42, version 2.01. It holds 27 reactions and 31 genes.

- cellobiose + H2O => 2 D-glucose in the cytosol. 1,4-beta-D-Glucan glucohydrolase (EC 3.2.1.21), encoded by WP_000871482.1.
- H2O + alpha-Methyl-D-glucoside <=> D-glucose + methanol in the cytosol. beta-glucosidase (methyl-alpha-D-glucoside) (EC 3.2.1.21), encoded by WP_000871482.1.
- H2O + beta-Methylglucoside <=> D-glucose + methanol in the cytosol. beta-glucosidase (EC 3.2.1.21), encoded by WP_000871482.1.
- Maltose + phosphate <=> beta D-Glucose 1-phosphate + D-glucose in the cytosol. Maltose phosphorylase (EC 2.4.1.8), encoded by WGE_RS12350 and WGE_RS12350.
- phosphate + Trehalose <=> beta D-Glucose 1-phosphate + D-glucose in the cytosol. alpha,alpha-Trehalose:orthophosphate beta-D-glucosyltransferase (EC 2.4.1.64), encoded by WGE_RS12350 and WGE_RS12350.
- 2 Sucrose <=> 1F-beta-D-Fructosylsucrose + D-glucose in the cytosol. Sucrose:sucrose 1F-beta-D-fructosyltransferase, encoded by WP_001307697.1 or WGE_RS14115.
- ATP + cellobiose => 6-Phospho-beta-D-glucosyl-(1,4)-D-glucose + ADP + H+ in the cytosol. beta-glucoside kinase, cellobiose kinase, encoded by WGE_RS13280 or WP_001116592.1.
- ADP alpha-D-glucoside(2-) => ADP + Glycogen + H+ in the cytosol. glycogen synthase (ADPGlc) (EC 2.4.1.21), encoded by WGE_RS02120.
- Glycogen + phosphate => D-Glucose 1-phosphate in the cytosol. glycogen phosphorylase, encoded by (WP_000081909.1 or WGE_RS02170) or (WP_000993449.1 or WGE_RS02125).
- 3-Phospho-D-glyceroyl phosphate + D-Glucose 1-phosphate => 3-Phospho-D-glycerate + Alpha-D-Glucose 1,6-bisphosphate in the cytosol. 3 phospho D glyceroyl phosphate alpha D glucose 1 phosphate 6 phosphotransferase, encoded by WGE_RS21240.
- 2 D-Glucose 1-phosphate + H+ => Alpha-D-Glucose 1,6-bisphosphate + D-glucose in the cytosol. D Glucose 1 phosphate D glucose 1 phosphate 6 phosphotransferase irreversible, encoded by WP_000037562.1.
- maltopentaose + phosphate <=> D-Glucose 1-phosphate + Maltotetraose in the cytosol. Maltodextrin phosphorylase (maltopentaose) (EC 2.4.1.1), encoded by WGE_RS02170 or WP_000081909.1.
- Maltohexaose + phosphate <=> D-Glucose 1-phosphate + maltopentaose in the cytosol. Maltodextrin phosphorylase (maltohexaose) (EC 2.4.1.1), encoded by WGE_RS02170 or WP_000081909.1.
- maltoheptaose + phosphate <=> D-Glucose 1-phosphate + Maltohexaose in the cytosol. Maltodextrin phosphorylase (maltoheptaose) (EC 2.4.1.1), encoded by WGE_RS02170 or WP_000081909.1.
- Maltose + Maltohexaose => D-glucose + maltoheptaose in the cytosol. Amylomaltase (maltohexaose) (EC 2.4.1.25), encoded by WGE_RS02175.
- Maltose + maltopentaose => D-glucose + Maltohexaose in the cytosol. Amylomaltase (maltopentaose) (EC 2.4.1.25), encoded by WGE_RS02175.
- Maltose + Maltotetraose => D-glucose + maltopentaose in the cytosol. Amylomaltase (maltotetraose) (EC 2.4.1.25), encoded by WGE_RS02175.
- H2O + Maltose 6-phosphate => D-Glucose 6-phosphate + D-glucose in the cytosol. maltose-6-phosphate hydrolase (EC 3.2.1.122), no gene assigned.
- D-Glucose 6-phosphate + UDPglucose => H+ + alpha,alpha-Trehalose 6-phosphate + UDP in the cytosol. alpha,alpha-trehalose-phosphate synthase (UDP-forming) (EC 2.4.1.15), encoded by WGE_RS09475.
- H2O + alpha,alpha-Trehalose 6-phosphate => D-Glucose 6-phosphate + D-glucose in the cytosol. trehalose-6-phosphate hydrolase (EC 3.2.1.93), encoded by WGE_RS19595.
- H2O + alpha,alpha-Trehalose 6-phosphate => phosphate + Trehalose in the cytosol. trehalose-phosphatase (EC 3.1.3.12), encoded by WGE_RS09470.
- Trehalose <=> Maltose in the cytosol. maltose trehalose isomerase (EC 5.4.99.16), encoded by WP_000073223.1 or WGE_RS04625.
- Maltose + maltotriose => D-glucose + Maltotetraose in the cytosol. Amylomaltase (maltotriose) (EC 2.4.1.25), encoded by WGE_RS02175.
- H2O + Maltose => 2 D-glucose in the cytosol. Alpha-Glucosidase (EC 3.2.1.20), encoded by (WP_001581299.1 or WP_000695487.1) or WGE_RS16620 or WGE_RS15120.
- Acetyl-CoA + Maltose <=> Acetyl-maltose + CoA in the cytosol. maltose O-acetyltransferase (EC 2.3.1.79), encoded by WP_000102564.1 or WGE_RS16345.
- H2O + Trehalose => 2 D-glucose in the cytosol. Alpha, Alpha-Trehalase (EC 3.2.1.28), encoded by (WP_000934216.1 or WGE_RS12960) or WGE_RS01685 or (WP_000945878.1 or WGE_RS10865).
- H2O + UDPglucose => D-Glucose 1-phosphate + 2 H+ + UMP in the cytosol. UDPglucose Pyrophosphohydrolase (EC 3.6.1.45, 3.6.1.8, 3.6.1.9), encoded by WGE_RS16240.